One subsystem of AGORA 1.03 Catenibacterium mitsuokai DSM 15897, a genome-scale metabolic model of Catenibacterium mitsuokai DSM 15897: 12 reactions and 12 genes.

- S-Adenosyl-L-homocysteine + Water <-> Adenine + S-Ribosyl-L-homocysteine in the cytosol. S-adenosylhomocysteine nucleosidase reversible (EC 3.2.2.9), encoded by 451640.5.peg.1783.
- S-Ribosyl-L-homocysteine -> 4,5-dihydroxy-2,3-pentanedione + L-homocysteine in the cytosol. S-ribosylhomocysteine cleavage enzyme (EC 4.4.1.21), encoded by 451640.5.peg.304.
- O-Acetyl-L-homoserine + Reduced thioredoxin + thiosulfate(2-) <-> acetate + proton + L-homocysteine + Sulfite + Oxidized thioredoxin in the cytosol. O-Acetyl-L-homoserine acetate-lyase, encoded by 451640.5.peg.149 or 451640.5.peg.2172.
- O-Acetyl-L-serine + Reduced thioredoxin + thiosulfate(2-) <-> acetate + L-cysteine + proton + Sulfite + Oxidized thioredoxin in the cytosol. cysteine synthase (Thiosulfate), encoded by 451640.5.peg.2171.
- 5-Methyltetrahydrofolate + L-homocysteine -> proton + L-methionine + 5,6,7,8-Tetrahydrofolate in the cytosol. Methionine Synthase (EC 2.1.1.13), encoded by 451640.5.peg.1631.
- ATP + Water + L-methionine -> S-Adenosyl-L-methionine + hydrogenphosphate + Diphosphate in the cytosol. Methionine Adenosyltransferase (EC 2.5.1.6), encoded by 451640.5.peg.1603.
- O-Acetyl-L-homoserine + Hydrogen sulfide -> acetate + proton + L-homocysteine in the cytosol. O-acetylhomoserine (thiol)-lyase (EC 2.5.1.49), encoded by 451640.5.peg.149 or 451640.5.peg.2172.
- L-homoserine + Succinyl-CoA -> Coenzyme A + O-Succinyl-L-homoserine in the cytosol. homoserine O-succinyltransferase (EC 2.3.1.46), encoded by 451640.5.peg.431.
- Hydrogen sulfide + O-Succinyl-L-homoserine -> proton + L-homocysteine + Succinate in the cytosol. O-succinylhomoserine lyase (H2S), irreversible (EC 2.5.1.-, 2.5.1.48), encoded by 451640.5.peg.149 or 451640.5.peg.2172.
- Acetyl-CoA + L-serine -> O-Acetyl-L-serine + Coenzyme A in the cytosol. Serine acetyltransferase (EC 2.3.1.30), encoded by 451640.5.peg.1086 or 451640.5.peg.1112 or 451640.5.peg.228.
- O-Acetyl-L-serine + Hydrogen sulfide -> acetate + L-cysteine + proton in the cytosol. cysteine synthase (EC 2.5.1.47, 2.5.1.65), encoded by 451640.5.peg.2171.
- L-serine -> Ammonium + pyruvate in the cytosol. L-Serine Ammonia-Lyase Ec:4.3.1.17, encoded by 451640.5.peg.2231.

Genes: 451640.5.peg.1783, 451640.5.peg.149, 451640.5.peg.2172, 451640.5.peg.2171, 451640.5.peg.431, 451640.5.peg.1603, 451640.5.peg.1631, 451640.5.peg.304, 451640.5.peg.1086, 451640.5.peg.1112, 451640.5.peg.228, 451640.5.peg.2231

Subsystem: Methionine and cysteine metabolism